One subsystem of Lactobacillus plantarum strain CIF17A2 (Tjmoutinho/Lactobacillus), a genome-scale metabolic model of Lactiplantibacillus plantarum: 20 reactions and 16 genes.
The model file names no subsystems; reactions are grouped by the subsystem or pathway that their identifiers have in BiGG, VMH, KEGG or MetaCyc, so a group may be only a fragment of its pathway.

1. Creatinine iminohydrolase, EC 3.5.4.1, 3.5.4.21
   H2O + H+ + Creatinine <=> NH3 + N-Methylhydantoin  (cytosol)
   Genes: 1590_._341_._peg_._923

2. 1-Pyrroline-4-hydroxy-2-carboxylate aminohydrolase (decyclizing), EC 3.5.4.22
   NH3 + 2,5-Dioxopentanoate => H2O + H+ + 1-Pyrroline-4-hydroxy-2-carboxylate  (cytosol)
   Genes: 1590_._341_._peg_._925

3. gamma-glutamyl-gamma aminobutyric acid dehydrogenase, EC 1.2.1.-
   H2O + NADP + gamma-glutamyl-gamma-butyraldehyde => NADPH + 2 H+ + gamma-Glutamyl-GABA  (cytosol)
   Genes: 1590_._341_._peg_._2241

4. N2-Acetyl-L-ornithine:2-oxoglutarate aminotransferase, EC 2.6.1.11
   2-Oxoglutarate + N-Acetylornithine <=> L-Glutamate + 2-Acetamido-5-oxopentanoate  (cytosol)
   Genes: 1590_._341_._peg_._2090

5. ATP:L-glutamate 5-phosphotransferase, EC 2.7.2.11
   ATP + L-Glutamate <=> ADP + L-Glutamyl 5-phosphate  (cytosol)
   Genes: 1590_._341_._peg_._233

6. L-glutamate-5-semialdehyde:NADP+ 5-oxidoreductase (phosphorylating), EC 1.2.1.41
   NADPH + H+ + L-Glutamyl 5-phosphate => NADP + Phosphate + L-Glutamate5-semialdehyde  (cytosol)
   Genes: 1590_._341_._peg_._234

7. L-glutamate 5-semialdehyde dehydratase (spontaneous)
   L-Glutamate5-semialdehyde => H2O + H+ + 1-Pyrroline-5-carboxylate  (cytosol)

8. L-Proline:NADP+ 5-oxidoreductase, EC 1.5.1.2
   NADP + L-Proline <=> NADPH + 2 H+ + 1-Pyrroline-5-carboxylate  (cytosol)
   Genes: 1590_._341_._peg_._1199

9. L-Proline:NAD+ 5-oxidoreductase, EC 1.5.1.2
   NAD + L-Proline <=> NADH + 2 H+ + 1-Pyrroline-5-carboxylate  (cytosol)
   Genes: 1590_._341_._peg_._1199

10. Acetyl-CoA:L-glutamate N-acetyltransferase, EC 2.3.1.1
   Acetyl-CoA + L-Glutamate => CoA + H+ + N-Acetyl-L-glutamate  (cytosol)
   Genes: 1590_._341_._peg_._2088

11. N2-Acetyl-L-ornithine:L-glutamate N-acetyltransferase, EC 2.3.1.35
   L-Glutamate + N-Acetylornithine <=> Ornithine + N-Acetyl-L-glutamate  (cytosol)
   Genes: 1590_._341_._peg_._2088

12. L-ornithine carboxy-lyase (putrescine-forming), EC 4.1.1.17
   Ornithine + H+ => CO2 + Putrescine  (cytosol)
   Genes: 1590_._341_._peg_._290

13. L-Arginine:4-aminobutanoate amidinotransferase, EC 2.1.4.1
   L-Arginine + GABA <=> Ornithine + 4-Guanidinobutanoate  (cytosol)
   Genes: 1590_._341_._peg_._165

14. Carbamoyl-phosphate:L-ornithine carbamoyltransferase, EC 2.1.3.3
   Ornithine + Carbamoylphosphate => Phosphate + H+ + Citrulline  (cytosol)
   Genes: 1590_._341_._peg_._2091

15. ATP:N-acetyl-L-glutamate 5-phosphotransferase, EC 2.7.2.8
   ATP + N-Acetyl-L-glutamate <=> ADP + n-acetylglutamyl-phosphate  (cytosol)
   Genes: 1590_._341_._peg_._2089 or 1590_._341_._peg_._2089

16. N-acetyl-L-glutamate-5-semialdehyde:NADP+ 5-oxidoreductase (phosphrylating), EC 1.2.1.38
   NADPH + H+ + n-acetylglutamyl-phosphate => NADP + Phosphate + 2-Acetamido-5-oxopentanoate  (cytosol)
   Genes: 1590_._341_._peg_._2087

17. 4-Guanidinobutanamide amidohydrolase, EC 3.5.1.4
   H2O + 4-Guanidinobutanamide => NH3 + 4-Guanidinobutanoate  (cytosol)
   Genes: 1590_._341_._peg_._2019

18. carbamoyl-phosphate:N2-acetyl-L-ornithine carbamoyltransferase, EC 2.1.3.9
   Carbamoylphosphate + N-Acetylornithine => Phosphate + H+ + N-Acetyl-L-citrulline  (cytosol)
   Genes: 1590_._341_._peg_._1282 or 1590_._341_._peg_._164

19. 4-aminobutanal:NAD+ 1-oxidoreductase, EC 1.2.1.-, 1.2.1.19, 1.2.1.3
   H2O + NAD + 4-Aminobutanal => NADH + 2 H+ + GABA  (cytosol)
   Genes: 1590_._341_._peg_._2241

20. rxn05126, EC 1.2.1.-
   H2O + NAD + gamma-glutamyl-gamma-butyraldehyde => NADH + 2 H+ + gamma-Glutamyl-GABA  (cytosol)
   Genes: 1590_._341_._peg_._2241

Subsystem: Arginine and proline metabolism